Organism: Rattus norvegicus
Category: Metabolic

## Steps
1. NADH + Dihydroxyacetone phosphate + Hydrogen Ion => NAD + Glycerol 3-phosphate; enzyme: Glycerol-3-phosphate dehydrogenase [NAD(+)], cytoplasmic (Gpd1l)
2. Docosanoyl-CoA + Glycerol 3-phosphate => Coenzyme A + LPA(22:0/0:0); enzyme: Glycerol-3-phosphate acyltransferase 2, mitochondrial (Gpat2)
3. Transport: LPA(22:0/0:0) [Mitochondrial Outer Membrane] => LPA(22:0/0:0) [Endoplasmic Reticulum Membrane]
4. Docosanoyl-CoA + LPA(22:0/0:0) => Coenzyme A + PA(22:0/22:0); enzyme: 1-acylglycerol-3-phosphate O-acyltransferase 1
5. PA(22:0/22:0) + Water => DG(22:0/22:0/0:0) + Phosphate; enzyme: Lipin 2
6. Isoheptadecanoyl-CoA + DG(22:0/22:0/0:0) => Coenzyme A + TG(22:0/22:0/i-17:0); enzyme: Diacylglycerol O-acyltransferase (Dgat1)

## Linked pathways
Glycolysis via Dihydroxyacetone phosphate

## Proteins
Glycerol-3-phosphate dehydrogenase [NAD(+)] (Gpd1l, D3ZAP9); Glycerol-3-phosphate acyltransferase 2, mitochondrial (Gpat2, D3ZI76); 1-acylglycerol-3-phosphate O-acyltransferase 1; Lipin 2; Diacylglycerol O-acyltransferase 1 (Dgat1, Q9ERM3)

## Metabolites
Coenzyme A; DG(22:0/22:0/0:0); Dihydroxyacetone phosphate; Docosanoyl-CoA; Glycerol 3-phosphate; Hydrogen Ion; Isoheptadecanoyl-CoA; LPA(22:0/0:0); NAD; NADH; PA(22:0/22:0); Phosphate; TG(22:0/22:0/i-17:0); Water

## Description
A triglyceride (TG, triacylglycerol, TAG, or triacylglyceride) is an ester derived from glycerol and three fatty acids. Triglycerides are the main constituents of body fat in humans and other animals, as well as vegetable fat. They are also present in the blood to enable the bidirectional transference of adipose fat and blood glucose from the liver, and are a major component of human skin oils (Wikipedia). De novo biosynthesis of triglycerides is also known as the phosphatidic acid pathway, and it is mainly associated with the liver and adipose tissue. All membrane-localized enzymes are coloured dark green in the image. First, dihydroxyacetone phosphate (or glycerone phosphate) from glycolysis is used by the cytosolic enzyme glycerol-3-phosphate dehydrogenase [NAD(+)] to synthesize sn-glycerol 3-phosphate. Second, the mitochondrial outer membrane enzyme glycerol-3-phosphate acyltransferase esterifies an acyl-group to the sn-1 position of sn-glycerol 3-phosphate to form 1-acyl-sn-glycerol 3-phosphate (lysophosphatidic acid or LPA). The next three steps are localized to the endoplasmic reticulum membrane. The enzyme 1-acyl-sn-glycerol-3-phosphate acyltransferase converts LPA into phosphatidic acid (1,2-diacyl-sn-glycerol 3-phosphate) by esterifying an acyl-group to the sn-2 position of the glycerol backbone. Next, magnesium-dependent phosphatidate phosphatase catalyzes the conversion of phosphatidic acid into diacylglycerol. Last, the enzyme diacylglycerol O-acyltransferase synthesizes triacylglycerol from diacylglycerol and a fatty acyl-CoA.

Pathway: De Novo Triacylglycerol Biosynthesis TG(22:0/22:0/i-17:0) (SMP0106182, PW107223)